AGORA2 Enterococcus faecium VAN 476: Methionine and cysteine metabolism
Organism: Enterococcus faecium VAN 476
12 reactions and 18 genes.

1. S-adenosylhomocysteine nucleosidase reversible, EC 3.2.2.9
   S-Adenosyl-L-homocysteine + H2O ⇌ Adenine + S-Ribosyl-L-homocysteine  (cytosol)
   Genes: WOY_RS06645 and WOY_RS06645

2. S-ribosylhomocysteine cleavage enzyme, EC 4.4.1.21
   S-Ribosyl-L-homocysteine → 4,5-dihydroxy-2,3-pentanedione + L-homocysteine  (cytosol)
   Genes: WOY_RS06315

3. Cystathionine Beta-Synthase, EC 4.2.1.22
   L-homocysteine + L-serine → L-cystathionine + H2O  (cytosol)
   Genes: 1169278.3.1634_5.peg or 1169278.3.594_8.peg

4. Cystathionine G-Lyase, EC 4.4.1.1
   L-cystathionine + H2O → 2-Oxobutanoate + L-cysteine + Ammonium  (cytosol)
   Genes: WOY_RS06320

5. Cysteine Desulfhydrase, EC 4.4.1.1
   L-cysteine + H2O → Hydrogen sulfide + Ammonium + Pyruvate  (cytosol)
   Genes: WOY_RS06320 or WOY_RS13190

6. cysteine synthase, EC 2.5.1.47
   O-Acetyl-L-serine + Hydrogen sulfide → Acetate + L-cysteine + H+  (cytosol)
   Genes: 1169278.3.1634_5.peg or 1169278.3.594_8.peg

7. cysteine synthase (Thiosulfate), EC 2.5.1.47
   O-Acetyl-L-serine + Reduced thioredoxin + thiosulfate(2-) ⇌ Acetate + L-cysteine + H+ + Sulfite + Oxidized thioredoxin  (cytosol)
   Genes: WOY_RS11305

8. L-methionine-S-oxide reductase, reversible, EC 1.8.4.13, 1.8.4.14
   L-Methionine Sulfoxide + Reduced thioredoxin ⇌ H2O + L-methionine + Oxidized thioredoxin  (cytosol)
   Genes: WOY_RS05430 or WOY_RS03950 or WOY_RS12180

9. Methionine Adenosyltransferase, EC 2.5.1.6
   ATP + H2O + L-methionine → S-Adenosyl-L-methionine + phosphate + Diphosphate  (cytosol)
   Genes: WOY_RS06225

10. 5 methyltetrahydropteroyltriglutamate homocysteine S methyltransferase, EC 2.1.1.14
   5 Methyltetrahydropteroyltri L glutamate + L-homocysteine → L-methionine + Tetrahydropteroyltri L glutamate  (cytosol)
   Genes: 1169278.3.1253_20.peg or 1169278.3.820_20.peg

11. Serine acetyltransferase (EC 2.3.1.30)
   Acetyl-CoA + L-serine → O-Acetyl-L-serine + CoA  (cytosol)
   Genes: 1169278.3.601_3.peg or 1169278.3.64_1.peg or 1169278.3.83_2.peg

12. L-Serine Ammonia-Lyase Ec:4.3.1.17
   L-serine → Ammonium + Pyruvate  (cytosol)
   Genes: WOY_RS14080 and WOY_RS14075

Genes: WOY_RS06645, WOY_RS06320, WOY_RS13190, 1169278.3.1634_5.peg, 1169278.3.594_8.peg, WOY_RS11305, WOY_RS06225, WOY_RS05430, WOY_RS03950, WOY_RS12180, 1169278.3.1253_20.peg, 1169278.3.820_20.peg, WOY_RS06315, 1169278.3.601_3.peg, 1169278.3.64_1.peg, 1169278.3.83_2.peg, WOY_RS14080, WOY_RS14075